# Benzoate degradation - Labrenzia sp. CP4
KEGG pathway lap00362
Organism: Labrenzia sp. CP4 (Prokaryotes > Bacteria > Alphaproteobacteria > Labrenzia)
Genes are placed on KEGG's reference pathway by orthology. The organism may not use every step.
Only part of this genome's gene assignments is listed here.
Class: Metabolism > Xenobiotics biodegradation and metabolism

Catechol ortho-cleavage, catechol => 3-oxoadipate (module M00568, partly present):
1) Catechol => cis,cis-Muconate. Catechol + Oxygen <=> cis,cis-Muconate (R00817, EC 1.13.11.1). Catalysed by catechol 1,2-dioxygenase: ACP90_03970.
2) cis,cis-Muconate <=> (S)-5-Oxo-2,5-dihydrofuran-2-acetate. Reaction R06989.
3) (S)-5-Oxo-2,5-dihydrofuran-2-acetate <=> 2-Oxo-2,3-dihydrofuran-5-acetate. Reaction R06990.
4) 2-Oxo-2,3-dihydrofuran-5-acetate => 3-Oxoadipate. 2-Oxo-2,3-dihydrofuran-5-acetate + H2O <=> 3-Oxoadipate (R02991, EC 3.1.1.24). Catalysed by 3-oxoadipate enol-lactonase: ACP90_27120.

Further reactions:
- Cyclohexane-1-carboxylate => trans-4-Hydroxycyclohexanecarboxylate. Cyclohexane-1-carboxylate + 2 Reduced ferredoxin + Oxygen + 2 H+ <=> trans-4-Hydroxycyclohexanecarboxylate + 2 Oxidized ferredoxin + H2O (R13327, EC 1.14.15.40). Catalysed by 3-phenylpropionate/trans-cinnamate dioxygenase ferredoxin reductase component: ACP90_03360.
- 2-Hydroxymuconate <=> gamma-Oxalocrotonate (R03966, EC 5.3.2.6). Catalysed by 4-oxalocrotonate tautomerase: ACP90_07655, ACP90_22825.
- 3-Oxoadipate => 3-Oxoadipyl-CoA. Succinyl-CoA + 3-Oxoadipate <=> Succinate + 3-Oxoadipyl-CoA (R02990, EC 2.8.3.6). Catalysed by 3-oxoadipate CoA-transferase, alpha subunit: ACP90_24160; 3-oxoadipate CoA-transferase, beta subunit: ACP90_24155.
- 3-Oxoadipyl-CoA => Succinyl-CoA + Acetyl-CoA. Succinyl-CoA + Acetyl-CoA <=> CoA + 3-Oxoadipyl-CoA (R00829, EC 2.3.1.174). Catalysed by 3-oxoadipyl-CoA thiolase: ACP90_17370, ACP90_24150.
- 3-Oxoadipate => Succinyl-CoA. 3-Oxoadipate + Acetyl-CoA <=> Acetoacetate + Succinyl-CoA (R13360, EC 2.3.1.318). Catalysed by 3-oxoadipate:acetyl-CoA acetyltransferase: ACP90_06225, ACP90_27140.
- 3,4-Dihydroxybenzoate => 3-Carboxy-cis,cis-muconate. 3,4-Dihydroxybenzoate + Oxygen <=> 3-Carboxy-cis,cis-muconate (R01631, EC 1.13.11.3). Catalysed by protocatechuate 3,4-dioxygenase, alpha subunit: ACP90_27135; protocatechuate 3,4-dioxygenase, beta subunit: ACP90_27130.
- 3-Carboxy-cis,cis-muconate => 2-Carboxy-2,5-dihydro-5-oxofuran-2-acetate. 2-Carboxy-2,5-dihydro-5-oxofuran-2-acetate <=> 3-Carboxy-cis,cis-muconate (R03307, EC 5.5.1.2). Catalysed by 3-carboxy-cis,cis-muconate cycloisomerase: ACP90_27145.
- 2-Carboxy-2,5-dihydro-5-oxofuran-2-acetate <=> 2-Oxo-2,3-dihydrofuran-5-acetate. 2-Carboxy-2,5-dihydro-5-oxofuran-2-acetate <=> 2-Oxo-2,3-dihydrofuran-5-acetate + CO2 (R03470, EC 4.1.1.44). Catalysed by 4-carboxymuconolactone decarboxylase: ACP90_07885, ACP90_25925, ACP90_27125.
- Parapyruvate => Pyruvate. Parapyruvate <=> 2 Pyruvate (R00008, EC 4.1.3.17). Catalysed by 4-hydroxy-4-methyl-2-oxoglutarate aldolase: ACP90_08345.
- 4-Hydroxybenzoate <=> 3,4-Dihydroxybenzoate. 4-Hydroxybenzoate + Oxygen + NADPH + H+ <=> 3,4-Dihydroxybenzoate + NADP+ + H2O (R01298, EC 1.14.13.2). Catalysed by p-hydroxybenzoate 3-monooxygenase: ACP90_27115.
- 4-Hydroxybenzoate => 4-Hydroxybenzoyl-CoA. ATP + 4-Hydroxybenzoate + CoA <=> AMP + Diphosphate + 4-Hydroxybenzoyl-CoA (R01300, EC 6.2.1.27). Catalysed by 4-hydroxybenzoate-CoA ligase: ACP90_01135.
- 4-Hydroxybenzoyl-CoA => 4-Hydroxybenzoate. 4-Hydroxybenzoyl-CoA + H2O <=> 4-Hydroxybenzoate + CoA (R01301, EC 3.1.2.23). Catalysed by 4-hydroxybenzoyl-CoA thioesterase: ACP90_18540.
- 3-Hydroxypimeloyl-CoA => 3-Oxopimeloyl-CoA. 3-Hydroxypimeloyl-CoA + NAD+ <=> 3-Oxopimeloyl-CoA + NADH + H+ (R05305, EC 1.1.1.35). Catalysed by 3-hydroxyacyl-CoA dehydrogenase / enoyl-CoA hydratase / 3-hydroxybutyryl-CoA epimerase: ACP90_21660; 3-hydroxyacyl-CoA dehydrogenase: ACP90_26685.
- Glutaryl-CoA => Crotonoyl-CoA. Glutaryl-CoA + Electron-transferring flavoprotein <=> Crotonoyl-CoA + Reduced electron-transferring flavoprotein + CO2 (R02488, EC 1.3.8.6). Catalysed by glutaryl-CoA dehydrogenase: ACP90_26775.
- Crotonoyl-CoA => (S)-3-Hydroxybutanoyl-CoA. (S)-3-Hydroxybutanoyl-CoA <=> Crotonoyl-CoA + H2O (R03026, EC 4.2.1.17). Catalysed by enoyl-CoA hydratase: ACP90_26290; 3-hydroxyacyl-CoA dehydrogenase / enoyl-CoA hydratase / 3-hydroxybutyryl-CoA epimerase: ACP90_21660.
- (S)-3-Hydroxybutanoyl-CoA => Acetoacetyl-CoA. (S)-3-Hydroxybutanoyl-CoA + NADP+ <=> Acetoacetyl-CoA + NADPH + H+ (R01976, EC 1.1.1.157). Catalysed by 3-hydroxybutyryl-CoA dehydrogenase: ACP90_01130.
- Acetoacetyl-CoA => Acetyl-CoA. 2 Acetyl-CoA <=> CoA + Acetoacetyl-CoA (R00238, EC 2.3.1.9). Catalysed by acetyl-CoA C-acetyltransferase: ACP90_00025, ACP90_01510, ACP90_21650.
- Benzoate => Benzoyl-CoA. ATP + Benzoate + CoA <=> AMP + Diphosphate + Benzoyl-CoA (R01422, EC 6.2.1.25). Catalysed by 4-hydroxybenzoate-CoA ligase: ACP90_01135.
- (1E)-4-Oxobut-1-ene-1,2,4-tricarboxylate => 4-Carboxy-4-hydroxy-2-oxoadipate. 4-Carboxy-4-hydroxy-2-oxoadipate <=> (1E)-4-Oxobut-1-ene-1,2,4-tricarboxylate + H2O (R04478, EC 4.2.1.83). Catalysed by 4-oxalomesaconate hydratase: ACP90_08335.
- 4-Carboxy-4-hydroxy-2-oxoadipate <=> Oxaloacetate + Pyruvate (R00350, EC 4.1.3.17). Catalysed by 4-hydroxy-4-methyl-2-oxoglutarate aldolase: ACP90_08345.
- (1E)-4-Oxobut-1-ene-1,2,4-tricarboxylate <=> (1E,3E)-4-Hydroxybuta-1,3-diene-1,2,4-tricarboxylate (R07839, EC 5.3.2.8). Catalysed by 4-oxalomesaconate tautomerase: ACP90_08350.
